2104.332 (emmamglass/ProbioticsAndWomensHealth), a genome-scale metabolic model of Mycoplasmoides pneumoniae: subsystems with one or two reactions
The model file names no subsystems; reactions are grouped by the subsystem or pathway that their identifiers have in BiGG, VMH, KEGG or MetaCyc, so a group may be only a fragment of its pathway.
The model names genes by KEGG entries, such as mpm:MPNA4950. These are probably homologs, not this organism's own genes.

Ascorbate and aldarate metabolism
1. rxn07486 (rxn07486_c), EC 2.7.1.69
   L-Ascorbate + Protein N-pros-phosphohistidine ⇌ L-Ascorbate 6-phosphate + Protein histidine  (cytosol)
   Genes: mpm:MPNA4950 or mpn:MPN494 or mpn:MPN496

Ubiquinone and other terpenoid-quinone biosynthesis
1. Nadh:Menaquinone Oxidoreductase (rxn11156_c), EC 1.6.5.2
   mql7 + NADH + H+ ⇌ Menaquinol + NAD  (cytosol)
   Genes: smd:Smed_3499
2. Tyrosine Transaminase (rxn37937_c), EC 2.6.1.1, 2.6.1.5, 2.6.1.57
   2-Oxoglutarate + L-Tyrosine ⇌ p-hydroxyphenylpyruvate + L-Glutamate  (cytosol)
   Genes: mdv:C5Q96_00430

Aminoacyl-tRNA biosynthesis
1. Glu-Trna(Gln):L-Glutamine Amido-Ligase(Adp-Forming) (rxn10534_c), EC 6.3.5.7
   L-Glutamine + Glu-tRNA(Gln) + H2O + ATP ⇌ L-Glutamate + Gln-tRNA(Gln) + ADP + Phosphate + H+  (cytosol)
   Genes: mpn:MPN238 or mpn:MPN237 or dsa:Desal_1564
2. Asp-tRNA(Asn):L-glutamine amido-ligase (ADP-forming) (rxn11595_c), EC 6.3.5.6
   Asn-tRNA(Asn) + ADP + Phosphate + L-Glutamate + 2 H+ ⇌ Asp-tRNA(Asn) + H2O + ATP + L-Glutamine  (cytosol)
   Genes: mpn:MPN238 or mpn:MPN237 or dsa:Desal_1564

Phenylalanine, tyrosine and tryptophan biosynthesis
1. ANPRT (rxn38274_c), EC 2.4.2.18
   Anthranilate + PRPP → N-5-phosphoribosyl-anthranilate + PPi + H+  (cytosol)
   Genes: daa:AKL17_1428
2. L-arogenate:2-oxoglutarate aminotransferase (rxn37694_c), EC 2.6.1.57, 2.6.1.78
   Oxaloacetate + Pretyrosine ⇌ L-Aspartate + Prephenate  (cytosol)
   Genes: mdv:C5Q96_00430

Taurine and hypotaurine metabolism
1. Acetate Kinase (Ec:2.7.2.1) (rxn34299_c), EC 2.7.2.15
   Acetate + ATP ⇌ Acetylphosphate + ADP  (cytosol)
   Genes: mpm:MPNA5330
2. Acetyl-Coa:Phosphate Acetyltransferase (rxn34298_c), EC 2.3.1.8
   Phosphate + Acetyl-CoA ⇌ CoA + Acetylphosphate  (cytosol)
   Genes: mpj:MPNE_0501

glycerol degradation V
1. Phosphoenolpyruvate:glycerone phosphotransferase (rxn00745_c), EC 2.7.1.121
   Glycerone + Phosphoenolpyruvate → Pyruvate + Glycerone-phosphate  (cytosol)
   Genes: amy:ADJ76_02425

Lipoic acid metabolism
1. ATP:lipoate adenylyltransferase (rxn15699_c), EC 2.7.7.63
   (R)-Lipoic acid + ATP → PPi + Lipoyl-AMP  (cytosol)
   Genes: mpj:MPNE_0451
2. rxn07585 (rxn07585_c), EC 2.7.7.63
   Lipoyl-AMP + Apoprotein ⇌ Protein N6-(lipoyl)lysine + AMP + 2 H+  (cytosol)
   Genes: mpj:MPNE_0451

Carbon fixation in photosynthetic organisms
1. Transketolase, Putative (rxn31366_c), EC 2.2.1.1
   D-fructose-6-phosphate + Glyceraldehyde3-phosphate ⇌ D-Xylulose5-phosphate + D-Erythrose4-phosphate  (cytosol)
   Genes: mpm:MPNA0820
2. Sedoheptulose 1,7-Bisphosphate D-Glyceraldehyde-3-Phosphate-Lyase (rxn31868_c), EC 4.1.2.-, 4.1.2.13
   D-Erythrose4-phosphate + Glycerone-phosphate ⇌ Sedoheptulose 1,7-bisphosphate  (cytosol)
   Genes: mpm:MPNA0250

Peptidoglycan biosynthesis
1. Udp-N-Acetylmuramoyl-L-Alanyl-D-Glutamyl-L-Lysine:Alanyl-D-Alanine Ligase (Adp-Forming) (rxn03140_c), EC 6.3.2.10
   UDP-N-acetylmuramoyl-L-alanyl-D-glutamyl-L-lysine + ATP + Ala-Ala ⇌ UDP-N-acetylmuramoyl-L-alanyl-D-glutamyl-L-lysyl-D-alanyl-D-alanine + ADP + Phosphate + H+  (cytosol)
   Genes: thu:AC731_011185

molybdenum cofactor biosynthesis
1. Adenylyl-Molybdopterin:Molybdate Molybdate Transferase (Amp-Forming) (rxn16583_c), EC 2.10.1.1
   Molybdate + 5'-O-{[({[(5aR,8R,9aR)-2-amino-4-oxo-6-sulfanyl-7-sulfido-3,5,5a,8,9a,10-hexahydro-4H-pyrano[3,2-g]pteridin-8-yl]methoxy}phosphinato)oxy]phosphinato}adenosine + H+ ⇌ Mo-molybdopterin + H2O + AMP  (cytosol)
   Genes: aai:AARI_04680 or iva:Isova_2221

pyruvate fermentation to acetate and lactate I
1. Pyruvate Dehydrogenase (rxn30418_c), EC 1.2.1.-, 1.2.1.M10, 1.2.4.1
   NAD + CoA + Pyruvate ⇌ Acetyl-CoA + NADH + CO2  (cytosol)
   Genes: mpn:MPN393 or mpn:MPN392 or mpn:MPN391 or mpj:MPNE_0452

Aminobenzoate degradation
1. vanillin:NAD oxidoreductase (rxn03969_c), EC 1.2.1.67
   Vanillin + H2O + NAD ⇌ Vanillate + NADH + 2 H+  (cytosol)
   Genes: pstg:E8M01_18255
2. Acylamide aminohydrolase (rxn03869_c), EC 3.5.1.4
   Benzamide + H2O → Benzoate + NH3  (cytosol)
   Genes: lagg:B0E33_10030

Vitamin B6 metabolism
1. pyridoxine 5'-phosphate synthase (rxn04070_c), EC 2.6.99.2
   3-Amino-2-oxopropyl phosphate + 1-deoxy-D-xylulose5-phosphate → Pyridoxine phosphate + 2 H2O + Phosphate + H+  (cytosol)
   Genes: tmai:FVE67_08010

Sulfur metabolism
1. 3'-Phospho-5'-Adenylyl Sulfate 3'-Phosphohydrolase (rxn33222_c), EC 3.1.3.7
   H2O + 3-phosphoadenylylsulfate → Phosphate + APS  (cytosol)
   Genes: mpn:MPN549 or mpn:MPN140
2. Methanethiol:oxygen oxidoreductase (rxn01350_c), EC 1.8.3.4
   H2O + O2 + MTTL → H2O2 + Formaldehyde + H+ + H2S  (cytosol)

Metabolism of xenobiotics by cytochrome P450
1. Trichloroethanol:NAD+ oxidoreductase (rxn32682_c), EC 1.1.1.1
   Chloral hydrate + NADH + H+ ⇌ Trichloroethanol + H2O + NAD  (cytosol)
   Genes: phb:HYN04_09505

Chloroalkane and chloroalkene degradation
1. cis-3-Chloro-2-propene-1-ol:NAD+ oxidoreductase (rxn14089_c), EC 1.1.1.1
   cis-3-Chloro-2-propene-1-ol + NAD ⇌ cis-3-Chloroallyl aldehyde + NADH + H+  (cytosol)
   Genes: phb:HYN04_09505
2. Formaldehyde dehydrogenase (rxn33272_c), EC 1.2.1.46
   Formaldehyde + H2O + NAD ⇌ Formate + NADH + 2 H+  (cytosol)
   Genes: strd:NI25_19920

Naphthalene degradation
1. Alcohol:Nad+ Oxidoreductase (rxn31891_c), EC 1.1.1.1
   (2-Naphthyl)methanol + NAD ⇌ 2-Naphthaldehyde + NADH + H+  (cytosol)
   Genes: phb:HYN04_09505
2. 1-Hydroxymethylnaphthalene:Nad+ Oxidoreductase (rxn04726_c), EC 1.1.1.1
   1-Naphthalenemethanol + NAD ⇌ 1-Naphthaldehyde + NADH + H+  (cytosol)
   Genes: phb:HYN04_09505

Fatty Acid Degradation
1. primary_alcohol:NAD+ oxidoreductase (rxn05871_c), EC 1.1.1.1, 1.1.1.71
   1-Alcohol + NAD ⇌ RCHO + NADH + H+  (cytosol)
   Genes: phb:HYN04_09505
2. Probable Enoyl-Coa Hydratase/Isomerase (rxn34630_c), EC 4.2.1.-, 4.2.1.17, 4.2.1.55
   Crotonyl-CoA + H2O ⇌ (S)-3-Hydroxybutyryl-CoA  (cytosol)
   Genes: dex:HWD60_13890

Tyrosine metabolism
1. 3,4-Dihydroxyphenylglycolaldehyde Reductase (rxn38318_c), EC 1.1.1.1
   3,4-Dihydroxymandelaldehyde + NADH + H+ ⇌ 3,4-Dihydroxyphenylethyleneglycol + NAD  (cytosol)
   Genes: phb:HYN04_09505
2. 4-Hydroxyphenylpyruvate:oxygen oxidoreductase (decarboxylating) (rxn00033_c), EC 1.2.3.13
   2 p-hydroxyphenylpyruvate + O2 → 2 4-Hydroxyphenylacetate + 2 CO2  (cytosol)

Retinol metabolism
1. Retinol Dehydrogenase (rxn32074_c), EC 1.1.1.1, 1.1.1.105
   Retinol + NAD ⇌ Retinal + NADH + H+  (cytosol)
   Genes: phb:HYN04_09505

Terpenoid backbone biosynthesis
1. 2-C-methyl-D-erythritol 2,4-cyclodiphosphate synthase (rxn28646_c), EC 4.6.1.12
   2-C-methyl-D-erythritol2-4-cyclodiphosphate + CMP → 2-phospho-4--cytidine5-diphospho-2-C-methyl-D-erythritol  (cytosol)
   Genes: tta:Theth_0375

Nitrogen metabolism
1. ATP:carbamate phosphotransferase (rxn01016_c), EC 2.7.2.2
   Carbamate + ATP ⇌ Carbamoylphosphate + ADP  (cytosol)
   Genes: mpn:MPN307 or haxi:HAALTHF_04080n

Pyruvate metabolism
1. Glyoxalase Ii (rxn33079_c), EC 3.1.2.6
   (R)-S-Lactoylglutathione + H2O ⇌ D-Lactate + GSH + H+  (cytosol)
   Genes: haxi:HAALTHF_35130n
2. NTP:pyruvate O2-phosphotransferase (rxn01667_c), EC 2.7.1.40
   NTP + Pyruvate ⇌ NDP + Phosphoenolpyruvate + H+  (cytosol)
   Genes: mpn:MPN303

Starch and sucrose metabolism
1. Protein-N(pai)-phosphohistidine:sugar N(pai)-phosphotransferase (rxn15449_c), EC 2.7.1.69
   Maltose + Protein N-pros-phosphohistidine ⇌ maltose-6-phosphate + Protein histidine  (cytosol)
   Genes: sply:Q5A_010075

Biosynthesis of ansamycins
1. 1-deoxy-1-imino-D-erythrose 4-phosphate synthase (rxn38499_c), EC 2.2.1.1
   Aminofructose 6-phosphate + ribose-5-phosphate ⇌ Iminoerythrose 4-phosphate + Sedoheptulose7-phosphate  (cytosol)
   Genes: mpm:MPNA0820

Styrene degradation
1. Acrylamidase (rxn38278_c), EC 3.5.1.4
   Acrylamide + H2O → Acrylate + NH3  (cytosol)
   Genes: lagg:B0E33_10030

Tryptophan metabolism
1. Indole Acetamide Hydrolase (rxn38702_c), EC 3.5.1.4
   Indole-3-acetamide + H2O → Indoleacetate + NH3  (cytosol)
   Genes: lagg:B0E33_10030

Caprolactam degradation
1. N-cyclohexylformamide hydro-lyase (rxn04023_c), EC 4.2.1.103
   N-Cyclohexylformamide + H+ ⇌ Cyclohexyl isocyanide + H2O  (cytosol)
   Genes: pfq:QQ39_04125

Porphyrin and chlorophyll metabolism
1. Anaerobic Cobalt Chelatase (rxn37661_c), EC 4.99.1.3
   Co2+ + Sirohydrochlorin ⇌ Cobalt-precorrin 2 + 2 H+  (cytosol)
   Genes: kal:KALB_1452
2. S-Adenosyl-L-Methionine:Cobalt-Precorrin-5B (C1)-Methyltransferase (rxn07587_c), EC 2.1.1.195
   Cobalt-precorrin 5B + S-Adenosyl-L-methionine ⇌ S-Adenosyl-homocysteine + Cobalt-precorrin 6 + H+  (cytosol)
   Genes: pth:PTH_0951

Sphingolipid metabolism
1. Acylneuraminyl hydrolase (rxn15443_c), EC 3.2.1.18
   Cerebroside + 5-acetamido-3,5-dideoxy-D-glycero-beta-D-galacto-non-2-ulopyranosonate ⇌ GM4 + H2O  (cytosol)
   Genes: bbp:BBPR_1793

N-Glycan biosynthesis
1. GDPmannose:dolichyl-phosphate O-beta-D-mannosyltransferase (rxn05918_c), EC 2.4.1.83
   GDP-mannose + Dolichyl phosphate + H+ ⇌ Dolichyl phosphate D-mannose + GDP  (cytosol)
   Genes: nir:NSED_09940

beta-Alanine metabolism
1. 3-Hydroxypropionyl-CoA hydro-lyase (rxn32064_c), EC 4.2.1.116, 4.2.1.17
   3-Hydroxypropanoyl-CoA ⇌ Acrylyl-CoA + H2O  (cytosol)
   Genes: dex:HWD60_13890

unsaturated, even numbered fatty acid beta-oxidation
1. Atech2 (rxn32636_c), EC 4.2.1.119, 4.2.1.17, 4.2.1.55
   3-Hydroxybutanoyl-CoA ⇌ H2O + Crotonyl-CoA  (cytosol)
   Genes: dex:HWD60_13890

Alanine, aspartate and glutamate metabolism
1. GLUN (rxn30680_c), EC 3.5.1.2, 3.5.1.38, 6.3.5.4
   H2O + L-Glutamine → NH3 + L-Glutamate  (cytosol)
   Genes: haxi:HAALTHF_04080n
2. (S)-1-Pyrroline-5-Carboxylate:Nad+ Oxidoreductase (rxn00503_c), EC 1.5.1.12
   1-Pyrroline-5-carboxylate + 2 H2O + NAD ⇌ NADH + L-Glutamate + H+  (cytosol)

Citrate cycle (TCA cycle)
1. Complex_II (rxn30643_c), EC 1.3.5.1
   Q + Succinate ⇌ QH2 + Fumarate  (cytosol)
   Genes: lpl:lp_3491
2. Succinate:CoA ligase (ADP-forming) (rxn00285_c), EC 6.2.1.5
   ATP + CoA + Succinate ⇌ ADP + Phosphate + Succinyl-CoA  (cytosol)

Glyoxylate and dicarboxylate metabolism
1. Aminomethyltransferase (rxn19763_c), EC 1.4.4.2, 1.8.1.4, 2.1.2.10
   NAD + Glycine + Tetrahydrofolate ⇌ NADH + CO2 + NH3 + 5-10-Methylenetetrahydrofolate  (cytosol)
   Genes: mpj:MPNE_0452
2. Isocitrate Glyoxylate-Lyase (Succinate-Forming) (rxn00336_c), EC 4.1.3.1
   Isocitrate ⇌ Succinate + Glyoxalate  (cytosol)

superpathway of cytosolic glycolysis (plants), pyruvate dehydrogenase and TCA cycle
1. 2-Oxoglutarate dehydrogenase complex (rxn17745_c), EC 1.2.1.M9, 1.2.4.2, 1.8.1.4
   NAD + CoA + 2-Oxoglutarate ⇌ Succinyl-CoA + NADH + CO2  (cytosol)
   Genes: mpj:MPNE_0452

dimethyl sulfide biosynthesis from methionine
1. Methionine G-Lyase (rxn30078_c), EC 4.4.1.11
   H2O + L-Methionine → MTTL + NH3 + 2-Oxobutyrate  (cytosol)

L-lysine degradation IX
1. L-Lysine:Pyruvate Aminotransferase (rxn39267_c)
   L-Lysine + Pyruvate ⇌ L-Alanine + Allysine  (cytosol)

formaldehyde assimilation I (serine pathway)
1. RXN-2802 (rxn23808_c)
   2 H2O + Acetyl-CoA → Glyoxalate + CoA + 5 H+  (cytosol)

archaetidylserine and archaetidylethanolamine biosynthesis
1. rxn46348_c, EC 1.3.1.101
   (2S)-2,3-bis{[(3R,7R,11R)-3,7,11,15-tetramethylhexadecyl]oxy}propyl phosphate + 8 NAD(P)+ ⇌ 2,3-Bis-O-(geranylgeranyl)glycerol 1-phosphate + 8 H+ + 8 NADH-P-OR-NOP  (cytosol)
2. rxn45744_c
   16 Oxidized-ferredoxins + (2S)-2,3-bis{[(3R,7R,11R)-3,7,11,15-tetramethylhexadecyl]oxy}propyl phosphate ⇌ 16 H+ + 2,3-Bis-O-(geranylgeranyl)glycerol 1-phosphate + 16 Reduced-ferredoxins  (cytosol)

Streptomycin biosynthesis
1. Alpha-D-Glucose 1,6-Phosphomutase (rxn12204_c), EC 5.4.2.2
   Glucose-1-phosphate ⇌ beta-D-Glucose 6-phosphate  (cytosol)

4-aminophenol degradation
1. benzene-1,4-diol synthase (rxn42899_c), EC 3.5.4.-
   H2O + H+ + p-Aminophenol ⇌ Quinol + NH3  (cytosol)

L-methionine biosynthesis IV (archaea)
1. rxn41427_c, EC 2.8.1.m
   2 Reduced-ferredoxins + 3 H+ + H2S + L-Aspartate4-semialdehyde ⇌ Homocysteine + 2 Oxidized-ferredoxins + H2O  (cytosol)

Valine, leucine and isoleucine biosynthesis
1. Pyruvate:2-Oxobutanoate Acetaldehydetransferase (Decarboxylating) (rxn08043_c), EC 2.2.1.6
   Pyruvate + H+ + 2-Oxobutyrate ⇌ 2-Aceto-2-hydroxybutanoate + CO2  (cytosol)

hydrogen production I
1. bifurcating [FeFe] hydrogenase (rxn22535_c), EC 1.12.1.4
   2 H2 + NAD + 2 Oxidized-ferredoxins ⇌ NADH + 3 H+ + 2 Reduced-ferredoxins  (cytosol)

Bisphenol degradation
1. aryl-ester hydrolase (rxn04702_c), EC 3.1.1.-, 3.1.1.2
   H2O + 4-Hydroxyphenylacetate ⇌ Acetate + Quinol  (cytosol)

oxalate degradation I
1. rxn45616_c, EC 1.2.7.10
   Oxalate + 2 Oxidized-ferredoxins ⇌ 2 CO2 + 2 Reduced-ferredoxins  (cytosol)

nitrogen fixation II (flavodoxin)
1. rxn46323_c, EC 1.19.6.1
   N2 + 4 Reduced-flavodoxins + 16 H2O + 16 ATP ⇌ 4 Oxidized-flavodoxins + 16 ADP + 16 Phosphate + 2 NH3 + 6 H+ + H2  (cytosol)
2. Reduced Flavodoxin:Dinitrogen Oxidoreductase (Atp-Hydrolysing) (rxn20288_c), EC 1.19.6.1
   H2O + ATP + 7 H+ + N2 + 6 Reduced-flavodoxins ⇌ ADP + Phosphate + 2 NH3 + 6 Oxidized-flavodoxins  (cytosol)

nitrite-dependent anaerobic methane oxidation
1. R09996 (rxn16842_c)
   2 NO ⇌ O2 + N2  (cytosol)

superpathay of heme b biosynthesis from glutamate
1. HemG (rxn28099_c), EC 1.3.3.4
   3 O2 + ProtoporphyrinogenIX ⇌ 3 H2O2 + Protoporphyrin  (cytosol)

L-lysine degradation XI (mammalian)
1. L-Alpha-Aminoadipate Delta-Semialdehyde:Nad+ Oxidoreductase (rxn17202_c), EC 1.2.1.31
   H2O + Allysine + NAD(P)+ ⇌ L-2-Aminoadipate + 2 H+ + NADH-P-OR-NOP  (cytosol)

iron reduction and absorption
1. RXN-9458.ce (rxn25583_c)
   2 Fe2+ [extracellular] ⇌ 2 Fe2+ [cytosol]

superpathway of phospholipid biosynthesis I (bacteria)
1. Acyl-Coa:Sn-Glycerol-3-Phosphate 1-O-Acyltransferase (rxn10204_c), EC 2.3.1.15
   Glycerol-3-phosphate + strcoa ⇌ CoA + 1-octadecanoyl-sn-glycerol 3-phosphate  (cytosol)